A KEGG organism pathway
Organism: Leptospira interrogans serovar Linhai (Prokaryotes > Bacteria > Spirochaetota > Leptospira)
Derived from the reference map by orthology, which does not show that the pathway is active here.

[Reaction sequence 1 (genes listed for only part of it)]
Step 1: Palmitoyl-CoA => trans-Hexadec-2-enoyl-CoA. Palmitoyl-CoA + FAD <=> trans-Hexadec-2-enoyl-CoA + FADH2 (R01279, EC 1.3.8.7). Catalysed by acyl-CoA dehydrogenase: caiA3 (LIL_10591), caiA7 (LIL_12096), caiA5 (LIL_11064), caiA4 (LIL_10875).
Step 2: trans-Hexadec-2-enoyl-CoA <=> (S)-3-Hydroxyhexadecanoyl-CoA. Reaction R04738. No gene is listed for this step.
Step 3: (S)-3-Hydroxyhexadecanoyl-CoA <=> 3-Oxopalmitoyl-CoA. Reaction R04737. No gene is listed for this step.
Step 4: 3-Oxopalmitoyl-CoA <=> Tetradecanoyl-CoA + Acetyl-CoA. Tetradecanoyl-CoA + Acetyl-CoA <=> CoA + 3-Oxopalmitoyl-CoA (R03991, EC 2.3.1.16). Catalysed by acetyl-CoA acyltransferase: paaJ5 (LIL_13378), paaJ2 (LIL_11435).
Step 5: Tetradecanoyl-CoA => trans-Tetradec-2-enoyl-CoA. Tetradecanoyl-CoA + FAD <=> trans-Tetradec-2-enoyl-CoA + FADH2 (R03990, EC 1.3.8.7). Catalysed by acyl-CoA dehydrogenase: caiA3, caiA7, caiA5, caiA4.
Step 6: trans-Tetradec-2-enoyl-CoA <=> (S)-3-Hydroxytetradecanoyl-CoA. Reaction R04740. No gene is listed for this step.
Step 7: (S)-3-Hydroxytetradecanoyl-CoA <=> 3-Oxotetradecanoyl-CoA. Reaction R04739. No gene is listed for this step.
Step 8: 3-Oxotetradecanoyl-CoA <=> Lauroyl-CoA + Acetyl-CoA. Lauroyl-CoA + Acetyl-CoA <=> CoA + 3-Oxotetradecanoyl-CoA (R03858, EC 2.3.1.16). Catalysed by acetyl-CoA acyltransferase: paaJ5, paaJ2.
Step 9: Lauroyl-CoA => 2-trans-Dodecenoyl-CoA. Lauroyl-CoA + FAD <=> 2-trans-Dodecenoyl-CoA + FADH2 (R03857, EC 1.3.8.7). Catalysed by acyl-CoA dehydrogenase: caiA3, caiA7, caiA5, caiA4.
Step 10: 2-trans-Dodecenoyl-CoA <=> (S)-3-Hydroxydodecanoyl-CoA. Reaction R04170. No gene is listed for this step.
Step 11: (S)-3-Hydroxydodecanoyl-CoA <=> 3-Oxododecanoyl-CoA. Reaction R04741. No gene is listed for this step.
Step 12: 3-Oxododecanoyl-CoA <=> Decanoyl-CoA + Acetyl-CoA. Decanoyl-CoA + Acetyl-CoA <=> CoA + 3-Oxododecanoyl-CoA (R04742, EC 2.3.1.16). Catalysed by acetyl-CoA acyltransferase: paaJ5, paaJ2.
Step 13: Decanoyl-CoA => trans-Dec-2-enoyl-CoA. Decanoyl-CoA + FAD <=> trans-Dec-2-enoyl-CoA + FADH2 (R04754, EC 1.3.8.7). Catalysed by acyl-CoA dehydrogenase: caiA3, caiA7, caiA5, caiA4.
Step 14: trans-Dec-2-enoyl-CoA <=> (S)-Hydroxydecanoyl-CoA. Reaction R04744. No gene is listed for this step.
Step 15: (S)-Hydroxydecanoyl-CoA <=> 3-Oxodecanoyl-CoA. Reaction R04743. No gene is listed for this step.
Step 16: 3-Oxodecanoyl-CoA <=> Octanoyl-CoA + Acetyl-CoA. Octanoyl-CoA + Acetyl-CoA <=> CoA + 3-Oxodecanoyl-CoA (R03778, EC 2.3.1.16). Catalysed by acetyl-CoA acyltransferase: paaJ5, paaJ2.
Step 17: Octanoyl-CoA => trans-Oct-2-enoyl-CoA. Octanoyl-CoA + FAD <=> trans-Oct-2-enoyl-CoA + FADH2 (R03777, EC 1.3.8.7). Catalysed by acyl-CoA dehydrogenase: caiA3, caiA7, caiA5, caiA4.
Step 18: trans-Oct-2-enoyl-CoA <=> (S)-3-Hydroxyoctanoyl-CoA. Reaction R04746. No gene is listed for this step.
Step 19: (S)-3-Hydroxyoctanoyl-CoA <=> 3-Oxooctanoyl-CoA. Reaction R04745. No gene is listed for this step.
Step 20: 3-Oxooctanoyl-CoA <=> Hexanoyl-CoA + Acetyl-CoA. Hexanoyl-CoA + Acetyl-CoA <=> CoA + 3-Oxooctanoyl-CoA (R04747, EC 2.3.1.16). Catalysed by acetyl-CoA acyltransferase: paaJ5, paaJ2.
Step 21: Hexanoyl-CoA => trans-Hex-2-enoyl-CoA. Hexanoyl-CoA + FAD <=> trans-Hex-2-enoyl-CoA + FADH2 (R04751, EC 1.3.8.7). Catalysed by acyl-CoA dehydrogenase: caiA3, caiA7, caiA5, caiA4.
Step 22: trans-Hex-2-enoyl-CoA <=> (S)-Hydroxyhexanoyl-CoA. Reaction R04749. No gene is listed for this step.
Step 23: (S)-Hydroxyhexanoyl-CoA <=> 3-Oxohexanoyl-CoA. Reaction R04748. No gene is listed for this step.
Step 24: 3-Oxohexanoyl-CoA <=> Butanoyl-CoA + Acetyl-CoA. Acetyl-CoA + Butanoyl-CoA <=> CoA + 3-Oxohexanoyl-CoA (R01177, EC 2.3.1.16, 2.3.1.9). Catalysed by acetyl-CoA C-acetyltransferase: paaJ6 (LIL_13399), paaJ3 (LIL_12660), paaJ4 (LIL_12884); acetyl-CoA acyltransferase: paaJ5, paaJ2.
Step 25: Butanoyl-CoA => Crotonoyl-CoA. Butanoyl-CoA + FAD <=> FADH2 + Crotonoyl-CoA (R01175, EC 1.3.8.7). Catalysed by acyl-CoA dehydrogenase: caiA3, caiA7, caiA5, caiA4.
Step 26: Crotonoyl-CoA <=> (S)-3-Hydroxybutanoyl-CoA. Reaction R03026. No gene is listed for this step.
Step 27: (S)-3-Hydroxybutanoyl-CoA <=> Acetoacetyl-CoA. Reaction R01975. No gene is listed for this step.
Step 28: Acetoacetyl-CoA <=> Acetyl-CoA. 2 Acetyl-CoA <=> CoA + Acetoacetyl-CoA (R00238, EC 2.3.1.16, 2.3.1.9). Catalysed by acetyl-CoA C-acetyltransferase: paaJ6, paaJ3, paaJ4; acetyl-CoA acyltransferase: paaJ5, paaJ2.

[Further reactions]
* Hexadecanoic acid <=> Palmitoyl-CoA. ATP + Hexadecanoic acid + CoA <=> AMP + Palmitoyl-CoA + Diphosphate (R01280, EC 6.2.1.3). Catalysed by long-chain-fatty-acid---CoA ligase: faa2 (LIL_11750), faa1 (LIL_10097), faa3 (LIL_11871), fadD (LIL_20085).
* Aldehyde <=> Fatty acid. Aldehyde + NAD+ + H2O <=> Fatty acid + NADH + H+ (R00631, EC 1.2.1.3). Catalysed by aldehyde dehydrogenase (NAD+): putA (LIL_12851).

This pathway is Fatty acid degradation - Leptospira interrogans serovar Linhai.
KEGG pathway lis00071
Class: Metabolism > Lipid metabolism

[Modules complete in this genome]
* beta-Oxidation, acyl-CoA synthesis (M00086)
